Cardiolipin Biosynthesis CL(i-12:0/16:0/18:2(9Z,11Z)/i-22:0) (SMP0315028)

Organism: Mus musculus
Category: Metabolite Pathway / Metabolic

Summary
Cardiolipin (CL) is an important component of the inner mitochondrial membrane where it constitutes about 20% of the total lipid composition. It is essential for the optimal function of numerous enzymes that are involved in mitochondrial energy metabolism (Wikipedia). Cardiolipin biosynthesis occurs mainly in the mitochondria, but there also exists an alternative synthesis route for CDP-diacylglycerol that takes place in the endoplasmic reticulum. This second route may supplement this pathway. All membrane-localized enzymes are coloured dark green in the image. First, dihydroxyacetone phosphate (or glycerone phosphate) from glycolysis is used by the cytosolic enzyme glycerol-3-phosphate dehydrogenase [NAD(+)] to synthesize sn-glycerol 3-phosphate. Second, the mitochondrial outer membrane enzyme glycerol-3-phosphate acyltransferase esterifies an acyl-group to the sn-1 position of sn-glycerol 3-phosphate to form 1-acyl-sn-glycerol 3-phosphate (lysophosphatidic acid or LPA). Third, the enzyme 1-acyl-sn-glycerol-3-phosphate acyltransferase converts LPA into phosphatidic acid (PA or 1,2-diacyl-sn-glycerol 3-phosphate) by esterifying an acyl-group to the sn-2 position of the glycerol backbone. PA is then transferred to the inner mitochondrial membrane to continue cardiolipin synthesis. Fourth, magnesium-dependent phosphatidate cytidylyltransferase catalyzes the conversion of PA into CDP-diacylglycerol. Fifth, CDP-diacylglycerol--glycerol-3-phosphate 3-phosphatidyltransferase synthesizes phosphatidylglycerophosphate (PGP). Sixth, phosphatidylglycerophosphatase and protein-tyrosine phosphatase dephosphorylates PGP to form phosphatidylglycerol (PG). Last, cardiolipin synthase catalyzes the synthesis of cardiolipin by transferring a phosphatidyl group from a second CDP-diacylglycerol to PG. It requires a divalent metal cation cofactor.

References
PMID 3027100, PMID 3755721, PMID 3015943, PMID 1721057, PMID 16682971, PMID 16141072